bigg_iAF692-sbml3 (dengxiao01/model_contorl), a genome-scale metabolic model of Methanosarcina barkeri str. Fusaro: subsystems with one or two reactions
The model file names no subsystems; reactions are grouped by the subsystem or pathway that their identifiers have in BiGG, VMH, KEGG or MetaCyc, so a group may be only a fragment of its pathway.

Glutamate metabolism;Nitrogen metabolism
1. mnxr100024c3, EC 6.3.1.2
   ATP + NH4(+) + L-glutamate -> H(+) + L-glutamine + ADP + phosphate  (cytoplasm)
   Genes: Mbar_A2180 or Mbar_A0666

Glutamate metabolism;Nitrogen metabolism;Arginine and proline metabolism
1. mnxr100086c3, EC 1.4.1.13, 1.4.1.3, 1.4.1.4
   H(+) + 2-oxoglutarate + NH4(+) + NADPH -> NADP(+) + L-glutamate + H2O  (cytoplasm)
   Genes: Mbar_A2938
2. mnxr144972c3, EC 1.4.1.14, 1.4.1.2, 1.4.1.3, 1.4.1.4
   L-glutamate + NAD(+) + H2O -> NADH + H(+) + 2-oxoglutarate + NH4(+)  (cytoplasm)
   Genes: Mbar_A2938

Nitrogen metabolism
1. mnxr100482c3, EC 4.2.1.1
   CO2 + H2O <-> H(+) + hydrogencarbonate  (cytoplasm)
   Genes: Mbar_A3020
2. mnxr102063c3, EC 1.7.1.4
   nitrite + 5 H(+) + 3 NADPH -> 3 NADP(+) + NH4(+) + 2 H2O  (cytoplasm)
   Genes: Mbar_A3664 or Mbar_A1597

Glycine, serine and threonine metabolism;Lysine biosynthesis
1. mnxr100734c3, EC 1.1.1.3
   H(+) + L-aspartate 4-semialdehyde + NADPH <-> L-homoserine + NADP(+)  (cytoplasm)
   Genes: Mbar_A1898

TCA cycle
1. mnxr101444c3, EC 1.1.1.299, 1.1.1.37, 1.1.1.82
   (S)-malate + NADP(+) <-> H(+) + oxaloacetate + NADPH  (cytoplasm)
   Genes: mdh;Mbar_A1748
2. mnxr102391c3, EC 6.4.1.1
   pyruvate + ATP + hydrogencarbonate -> H(+) + ADP + oxaloacetate + phosphate  (cytoplasm)
   Genes: Mbar_A1587 and Mbar_A1586

Anaplerotic Reactions
1. mnxr101446c3, EC 1.1.1.38, 1.1.1.39, 1.1.1.40
   NADH + CO2 + pyruvate <-> (S)-malate + NAD(+)  (cytoplasm)
   Genes: Mbar_A3045

Amino acid metabolism: Proline and Arginine metabolism
1. mnxr102221c3, EC 2.3.1.35
   N-acetyl-L-glutamate + L-ornithine <-> L-glutamate + N(2)-acetyl-L-ornithine  (cytoplasm)
   Genes: argJ;Mbar_A2003
2. mnxr95388c3, EC 2.6.1.11
   N-acetyl-L-glutamate 5-semialdehyde + L-glutamate <-> 2-oxoglutarate + N(2)-acetyl-L-ornithine  (cytoplasm)
   Genes: Mbar_A3279 or argD;Mbar_A0871

Photorespiration/Glyoxylate Degredation
1. mnxr102233c3, EC 4.1.1.2
   H(+) + oxalate -> CO2 + formate  (cytoplasm)

Glycolysis/Gluconeogenesis/Entner-Doudoroff pathway
1. mnxr102547c3, EC 5.4.2.1, 5.4.2.11, 5.4.2.12
   (2R)-2-phosphoglycerate <-> (2R)-3-phosphoglycerate  (cytoplasm)
   Genes: gpmI1;Mbar_A1223 or gpmI2;Mbar_A2222 or Mbar_A3283
2. mnxr192018c3, EC 5.4.2.2, 5.4.2.5, 5.4.2.8
   D-glucose 6-phosphate <-> D-glucopyranose 1-phosphate  (cytoplasm)
   Genes: Beta-phosphoglucomutase or Beta-phosphoglucomutase

Thiamine metabolism
1. mnxr136111c3
   5-amino-1-(5-phospho-beta-D-ribosyl)imidazole -> 4-amino-5-hydroxymethyl-2-methylpyrimidine + glycolaldehyde + phosphate  (cytoplasm)
   Genes: thiC1;Mbar_A0597 or thiC2;Mbar_A2129

Glutathione metabolism
1. mnxr138674c3, EC 3.5.2.9
   H(+) + ADP + L-glutamate + phosphate <-> ATP + 5-oxo-L-proline + 2 H2O  (cytoplasm)
   Genes: Mbar_A3345

Tetrahydrobiopterin
1. mnxr141260c3, EC 4.2.3.12
   7,8-dihydroneopterin 3'-triphosphate -> H(+) + triphosphate + 6-pyruvoyl-5,6,7,8-tetrahydropterin  (cytoplasm)
   Genes: Mbar_A2626 or Mbar_A0134

Galactose metabolism
1. mnxr144933c3, EC 2.7.7.10, 2.7.7.64, 2.7.7.9
   UTP + alpha-D-galactose 1-phosphate + H(+) <-> UDP-alpha-D-galactose + diphosphate  (cytoplasm)
   Genes: Mbar_A0295

Carbon fixation
1. mnxr144949c3, EC 1.2.1.13, 1.2.1.59
   (2R)-3-phospho-glyceroyl phosphate + 3 H(+) + NADPH <-> NADP(+) + glyceraldehyde 3-phosphate + phosphate  (cytoplasm)
   Genes: gap1;Mbar_A2189 or gap2;Mbar_A3564

tRNA Metabolism
1. mnxr145084c3, EC 6.1.1.24
   ATP + a tRNAGln + L-glutamate -> diphosphate + AMP + L-Glutamyl-tRNA(Gln)  (cytoplasm)
   Genes: gltX;Mbar_A1470

beta-Alanine metabolism
1. mnxr145207c3, EC 3.4.13.18, 3.4.13.20, 3.4.13.5
   L-histidine + beta-alanine <-> carnosine + H2O  (cytoplasm)
   Genes: Mbar_A3039

Cholesterol metabolism
1. mnxr145223c3, EC 2.3.3.10, 4.1.3.5
   acetoacetyl-CoA + acetyl-CoA + H2O -> (3S)-hydroxy-3-methylglutaryl-CoA + H(+) + CoA  (cytoplasm)
   Genes: Mbar_A0551
2. mnxr153608c3, EC 2.5.1.29
   (2E,6E)-farnesyl diphosphate + isopentenyl diphosphate -> diphosphate + (2E,6E,10E)-geranylgeranyl diphosphate  (cytoplasm)
   Genes: Mbar_A2346 or Mbar_A1074 or Mbar_A0394 or uppS;Mbar_A0263

Amino acid metabolism: Cysteine and Methionine metabolism
1. mnxr145260c3, EC 2.3.1.31
   acetyl-CoA + L-homoserine <-> CoA + O Acetyl L homoserine  (cytoplasm)
   Genes: metXA;Mbar_A2428

Porphyrin and chlorophyll metabolism
1. mnxr145691c3, EC 6.6.1.1
   protoporphyrin IX + ATP + Mg(2+) + H2O <-> ADP + Magnesium protoporphyrin + phosphate  (cytoplasm)
   Genes: Mbar_A2144 or Mbar_A1776
2. mnxr96982c3, EC 2.5.1.17
   ATP + Cob(I)yrinate a,c diamide -> triphosphate + Adenosyl cobyrinate diamide  (cytoplasm)
   Genes: Mbar_A1365

One carbon pool by folate
1. mnxr145718c3, EC 1.5.1.20, 1.5.1.53
   (6R)-5,10-methylene-5,6,7,8-tetrahydrofolate + H(+) + NADPH -> (6S)-5-methyl-5,6,7,8-tetrahydrofolate + NADP(+)  (cytoplasm)
   Genes: Mbar_A2312
2. mnxr165700c3, EC 2.1.2.2
   N(2)-formyl-N(1)-(5-phospho-beta-D-ribosyl)glycinamide + (6S)-5,6,7,8-tetrahydrofolate + H(+) <-> (6S)-10-formyltetrahydrofolate + N(1)-(5-phospho-beta-D-ribosyl)glycinamide  (cytoplasm)
   Genes: Mbar_A2317 or Mbar_A1295

Pyrimidine synthesis
1. mnxr146350c3, EC 1.17.4.2
   UTP + Thioredoxin -> dUTP + thioredoxin disulfide + H2O  (cytoplasm)
   Genes: Mbar_A1037

Calvin-Benson cycle
1. mnxr146555c3, EC 2.2.1.1
   beta-D-fructose 6-phosphate + glyceraldehyde 3-phosphate <-> D-xylulose 5-phosphate + 2 H(+) + D-erythrose 4-phosphate  (cytoplasm)

Tryptophan metabolism
1. mnxr146599c3, EC 2.6.1.1, 2.6.1.27, 2.6.1.42, 2.6.1.5, 2.6.1.57, 2.6.1.9
   2-oxoglutarate + L-tryptophan <-> indole-3-pyruvate + L-glutamate  (cytoplasm)
   Genes: Mbar_A3463 or Mbar_A3133 or Mbar_A2083
2. mnxr190494c3, EC 2.3.1.16, 2.3.1.38, 2.3.1.9
   2 acetyl-CoA -> acetoacetyl-CoA + CoA  (cytoplasm)
   Genes: Mbar_A0550

Valine, leucine and isoleucine biosynthesis
1. mnxr146736c3, EC 6.1.1.9
   L-valine + ATP + a tRNAVal -> diphosphate + AMP + L-Valyl-tRNA(Val)  (cytoplasm)
   Genes: valS;Mbar_A1976

Aromatic Compounds Degradation, B Ketoadipate pathway
1. mnxr151144c3, EC 4.1.1.44
   4-Carboxymuconolactone -> CO2 + (4,5-dihydro-5-oxofuran-2-yl)-acetate  (cytoplasm)
   Genes: Mbar_A3514 or Mbar_A0700

Folate biosynthesis
1. mnxr151400c3, EC 4.1.2.25
   a 7,8-dihydroneopterin -> 6-hydroxymethyl-7,8-dihydropterin + glycolaldehyde  (cytoplasm)

Cofactor and Prosthetic Group Biosynthesis, Porphyrin and Chlorophyll Metabolism
1. mnxr151667c3, EC 6.6.1.2
   ATP + Hydrogenobyrinate a,c diamide + Co(2+) + H2O -> ADP + Cob(II)yrinate a,c diamide + phosphate  (cytoplasm)
   Genes: Mbar_A3731 or Mbar_A1795 or Mbar_A1771 or Mbar_A0797

Nucleotide sugar metabolism
1. mnxr152254c3, EC 5.1.3.2
   UDP-alpha-D-glucose <-> UDP-alpha-D-galactose  (cytoplasm)
   Genes: Mbar_A1144 or Mbar_A1122 or Mbar_A0021

Alternate Carbon
1. mnxr152852c3, EC 2.1.1.144
   (S)-S-adenosyl-L-methionine + trans-aconitate -> S-adenosyl-L-homocysteine + E-3-carboxy-2-pentenedioate 6-methyl ester  (cytoplasm)
   Genes: Mbar_A3635

Cofactor biosynthesis: Biotin biosynthesis
1. mnxr152974c3, EC 2.6.1.62
   (S)-S-adenosyl-L-methionine + (S)-8-amino-7-oxononanoate <-> (7R,8S)-7,8-diammoniononanoate + S-Adenosyl-4-methylthio-2-oxobutanoate  (cytoplasm)

Biomass and maintenance functions
1. mnxr153054c3, EC 2.3.1.193, 2.7.1.1, 2.7.1.2, 2.7.11.24, 3.1.3.1, 3.1.3.2, 3.1.3.29, 3.4.21.53, 3.6.1.-, 3.6.1.15, 3.6.1.3, 3.6.1.5, 3.6.1.8, 3.6.2.1, 3.6.3.1, 3.6.3.10, 3.6.3.11, 3.6.3.12, 3.6.3.14, 3.6.3.15, 3.6.3.16, 3.6.3.17, 3.6.3.18, 3.6.3.19, 3.6.3.2, 3.6.3.20, 3.6.3.21, 3.6.3.22, 3.6.3.23, 3.6.3.24, 3.6.3.25, 3.6.3.26, 3.6.3.27, 3.6.3.28, 3.6.3.29, 3.6.3.3, 3.6.3.30, 3.6.3.31, 3.6.3.32, 3.6.3.33, 3.6.3.34, 3.6.3.35, 3.6.3.36, 3.6.3.37, 3.6.3.38, 3.6.3.39, 3.6.3.4, 3.6.3.40, 3.6.3.41, 3.6.3.42, 3.6.3.43, 3.6.3.44, 3.6.3.46, 3.6.3.47, 3.6.3.48, 3.6.3.49, 3.6.3.5, 3.6.3.50, 3.6.3.51, 3.6.3.52, 3.6.3.53, 3.6.3.54, 3.6.3.55, 3.6.3.6, 3.6.3.7, 3.6.3.8, 3.6.3.9, 3.6.4.1, 3.6.4.10, 3.6.4.11, 3.6.4.12, 3.6.4.13, 3.6.4.2, 3.6.4.3, 3.6.4.4, 3.6.4.5, 3.6.4.6, 3.6.4.7, 3.6.4.8, 3.6.4.9, 5.6.1.1, 5.6.1.7, 5.6.1.8, 7.1.2.1, 7.1.2.2, 7.6.2.1, 7.6.2.2
   ATP + H2O -> H(+) + ADP + phosphate  (cytoplasm)
   Genes: Mbar_A0278
2. reacB5B058BE
   5e-05 NADH + 5e-06 Coenzyme F390 (guanosine) + 0.1489 UTP + 5e-06 Coenzyme F390 (adenosine) + 0.2222 GTP + 0.1379 CTP + 6.1e-05 (6S)-5,6,7,8-tetrahydrofolate + 5e-05 acetyl-CoA + 3e-06 succinyl-CoA + 0.5621 L-alanine + 0.3755 L-lysine + 0.493 L-Leucine + 0.001349 2,3-O-phytanyl-sn-glycero-1-phosphoserine + 0.1037 L-histidine + 0.2638 L-asparagine + 0.2638 L-aspartate + 0.2419 L-proline + 0.0262 putrescine + 0.2776 L-threonine + 0.02362 5,6,7,8-tetrahydrosarcinapterin + 0.0047 sym-homospermidine + 0.4631 L-valine + 0.03312 dATP + 0.6704 glycine + 0.02153 dGTP + 0.02153 dCTP + 0.288 L-glutamine + 0.03312 dTTP + 0.02056 coenzyme M + 30.1846 ATP + 0.002698 2,3-O-phytanyl-sn-glycero-1-phospho-myo-inositol + 0.00474 Adenosylcobalamin-HBI + 2.6e-05 Coenzyme ferredoxin 420-3 + 0.000374 Coenzyme ferredoxin 420-4 + 0.000299 Coenzyme ferredoxin 420-5 + 1.1e-05 Coenzyme ferredoxin 420-6 + 0.00013 NADP(+) + 0.000674 saturated archaetidylethanolamine + 0.002698 2-O-(3'-hydroxy)phytanyl-3-O-phytanyl-sn-glycero-l-phosphoethanolamine + 0.01349 2-O-(3'-hydroxyl)phytanyl-3-O-phytanyl-sn-glycero-1-phospho-myo-inositol + 1e-06 Coenzyme ferredoxin 420-7 + 0.002 Coenzyme F430 + 6e-06 CoA + 0.001 AMP + 0.3179 L-isoleucine + 4.3e-05 Coenzyme ferredoxin 420-2 (oxidized) + 0.2361 L-serine + 0.01619 Glucosaminyl archaetidyl-myo-inositol + 0.1002 L-cysteine + 0.01543 Glycogen + 0.0004 NADPH + 0.1682 L-methionine + 0.3237 L-arginine + 0.288 L-glutamate + 0.0622 L-tryptophan + 0.2027 L-phenylalanine + 0.1509 L-tyrosine + 0.00215 NAD(+) + 0.01147 2-O-(3'-hydroxy)phytanyl-3-O-phytanyl-sn-glycero-l-phosphoserine + 0.000674 saturated archaetidylglycerol + 0.01012 2-O-(3'-hydroxy)phytanyl-3-O-phytanyl-sn-glycerol-1-phospho-3'-sn-glycerol + 0.0005 coenzyme B + 30 H2O -> BIOMASS + 0.799 diphosphate + 29.998 ADP + 30 phosphate  (cytoplasm)

Proline Metabolism
1. mnxr153703c3
   L-glutamate 5-semialdehyde <-> (S)-1-pyrroline-5-carboxylate + H(+) + H2O  (cytoplasm)

Pantothenate and CoA biosynthesis
1. mnxr173045c3, EC 1.1.1.383, 1.1.1.86
   (2S)-2-acetolactate + H(+) + NADPH <-> NADP(+) + (2R)-2,3-dihydroxy-3-methylbutanoate  (cytoplasm)
   Genes: ilvC;Mbar_A0220

Lysine biosynthesis
1. mnxr188216c3, EC 2.3.3.14, 4.1.3.21
   acetyl-CoA + 2-oxoglutarate + H2O -> (2R)-homocitrate + H(+) + CoA  (cytoplasm)
   Genes: Mbar_A2269 or Mbar_A2268

NAD Metabolism
1. mnxr188513c3, EC 2.7.7.1, 2.7.7.18
   nicotinate beta-D-ribonucleotide + H(+) + ATP -> deamido-NAD(+) + diphosphate  (cytoplasm)
   Genes: Mbar_A0256

Purine metabolism (De novo)
1. mnxr188698c3, EC 6.3.4.13
   N(1)-(5-phospho-beta-D-ribosyl)glycinamide + H(+) + ADP + phosphate <-> 5-phospho-beta-D-ribosylamine + glycine + ATP  (cytoplasm)
   Genes: purD;Mbar_A3513

Translation
1. mnxr188712c3, EC 3.2.-.-, 4.2.1.70
   alpha-D-ribose 5-phosphate + uracil <-> 2 H(+) + psi-UMP + H2O  (cytoplasm)
   Genes: truA;Mbar_A1332 or truB;Mbar_A0082

Cysteine metabolism;Sulfur metabolism
1. mnxr188826c3, EC 2.3.1.30
   acetyl-CoA + L-serine <-> O-acetyl-L-serine + CoA  (cytoplasm)
   Genes: Mbar_A2421

Aminosugar metabolism
1. mnxr189886c3, EC 3.2.1.183, 5.1.3.14, 5.1.3.7
   UDP + N-acetyl-D-mannosamine + H(+) <-> UDP-N-acetyl-alpha-D-glucosamine + H2O  (cytoplasm)
   Genes: Mbar_A2140 or Mbar_A0052

Cofactor and Prosthetic Group Biosynthesis, Pantothenate and CoA Biosynthesis
1. mnxr190696c3, EC 2.7.7.3
   H(+) + (R)-4'-phosphopantetheine + ATP -> 3'-dephospho-CoA + diphosphate  (cytoplasm)
   Genes: coaD;Mbar_A2339

Biotin metabolism
1. mnxr190726c3, EC 6.2.1.11, 6.3.4.10, 6.3.4.11, 6.3.4.15, 6.3.4.9
   H(+) + biotin + ATP -> biotinyl-5'-AMP + diphosphate  (cytoplasm)
   Genes: Mbar_A1588

Fructose and mannose metabolism
1. mnxr191073c3, EC 4.1.2.13
   beta-D-fructose 1-phosphate <-> D-glyceraldehyde + dihydroxyacetone phosphate  (cytoplasm)
   Genes: Mbar_A2224 or aroA';Mbar_A0753 or Mbar_A0176

Biosynthesis of steroids: Terpenoid backbone synthesis
1. mnxr191085c3, EC 2.5.1.1, 2.5.1.10, 2.5.1.29
   (2E)-geranyl diphosphate + isopentenyl diphosphate -> (2E,6E)-farnesyl diphosphate + diphosphate  (cytoplasm)
   Genes: Mbar_A2346 or Mbar_A1417 or Mbar_A1074 or uppS;Mbar_A0263

TCA cycle;CO2 fixation
1. mnxr191121c3, EC 1.1.1.42
   CO2 + 2-oxoglutarate + NADPH <-> NADP(+) + isocitrate(3-)  (cytoplasm)
   Genes: MBd1561 or Mbar_A0623

ROS Detoxification
1. mnxr191196c3, EC 1.15.1.1
   2 superoxide + 2 H(+) -> H2O2 + O2  (cytoplasm)
   Genes: Mbar_A3589 and Mbar_A2345
2. mnxr96455c3, EC 1.11.1.21, 1.11.1.6, 1.14.18.1
   2 H2O2 -> O2 + 2 H2O  (cytoplasm)
   Genes: kat;Mbar_A0814

Cofactor biosynthesis: Riboflavin biosynthesis
1. mnxr192029c3, EC 2.5.1.9
   2 6,7-Dimethyl-8-(1-D-ribityl)lumazine -> H(+) + riboflavin + 5-amino-6-(D-ribitylamino)uracil  (cytoplasm)
   Genes: Mbar_A2081 and ribH;Mbar_A2082

Alanine and aspartate metabolism;Glycine, serine and threonine metabolism
1. mnxr192556c3, EC 2.6.1.1, 2.6.1.19, 2.6.1.42, 2.6.1.5, 2.6.1.57
   L-aspartate + 2-oxoglutarate <-> oxaloacetate + L-glutamate  (cytoplasm)
   Genes: Mbar_A2080

Inositol phosphate metabolism
1. mnxr195411c3, EC 5.5.1.4
   D-glucose 6-phosphate -> 1D-myo-inositol 1-phosphate  (cytoplasm)
   Genes: Mbar_A1040

Carbohydrate Metabolism
1. mnxr95270c3, EC 4.1.1.5
   (2S)-2-acetolactate + H(+) -> CO2 + (R)-acetoin  (cytoplasm)
   Genes: Mbar_A2916 or Mbar_A2915

Pyruvate Met
1. mnxr95427c3, EC 3.6.1.7
   acetyl phosphate + H2O -> H(+) + acetate + phosphate  (cytoplasm)
   Genes: Mbar_A3282

nylon-6 oligomer degradation
1. mnxr95638c3, EC 3.5.1.46
   N-(6-aminohexanoyl)-6-aminohexanoate + H2O -> 2 6-aminohexanoate  (cytoplasm)
   Genes: Mbar_A1202

Redox Metabolism
1. mnxr95732c3, EC 1.2.1.19, 1.2.1.3, 1.2.1.46, 1.2.1.5
   formaldehyde + NAD(+) + H2O -> NADH + 2 H(+) + formate  (cytoplasm)
   Genes: Mbar_A0775 and Mbar_A0774

Propanoate metabolism
1. mnxr95897c3, EC 2.7.2.1, 2.7.2.14, 2.7.2.15, 2.7.2.7
   propanoate + ATP <-> propanoyl phosphate + ADP  (cytoplasm)
   Genes: ackA;Mbar_A1820

Secondary transporters
1. mnxr96460c2c3
   Ca(2+) [extracellular region] + Na(+) [cytoplasm] <-> Ca(2+) [cytoplasm] + Na(+) [extracellular region]
   Genes: Mbar_A2253 or Mbar_A2093

Pyrimidine catabolism
1. mnxr97433c3, EC 3.5.2.2
   (R)-5,6-Dihydrothymine + H2O -> (R)-3-Ureidoisobutyrate  (cytoplasm)
   Genes: Hydantoinase or Hydantoinase or Hydantoinase or Hydantoinase or Hydantoinase

Methane metabolism
1. mnxr99475c3, EC 1.17.1.9, 1.2.1.2
   formate + NAD(+) -> NADH + CO2  (cytoplasm)
   Genes: Mbar_A1562 and Mbar_A1561